Metabolic pathways - Paucilactobacillus oligofermentans (part 2 of 3)
KEGG pathway lol01100
Organism: Paucilactobacillus oligofermentans (Prokaryotes > Bacteria > Bacilli > Paucilactobacillus)
The steps and any description are KEGG's general ones. This genome's genes are matched to them by orthology.

## Ascorbate degradation, ascorbate => D-xylulose-5P (module M00550, partly present)
Step 5: L-Ribulose 5-phosphate <=> D-Xylulose 5-phosphate (R05850, EC 5.1.3.4). Catalysed by L-ribulose-5-phosphate 4-epimerase: ulaF (LACOL_0115), LACOL_0257.

## NAD biosynthesis, aspartate => quinolinate => NAD (module M00115, partly present)
Step 1: L-Aspartate <=> Iminoaspartate. Reaction R00481 or R07410 or R07407. No gene is listed for this step.
Step 2: Iminoaspartate <=> Quinolinate. Reaction R04292. No gene is listed for this step.
Step 3: Quinolinate <=> Nicotinate D-ribonucleotide. Nicotinate D-ribonucleotide + Diphosphate + CO2 <=> Quinolinate + 5-Phospho-alpha-D-ribose 1-diphosphate (R03348, EC 2.4.2.19). Catalysed by nicotinate-nucleotide pyrophosphorylase (carboxylating): nadC (LACOL_0343).
Step 4: Nicotinate D-ribonucleotide <=> Deamino-NAD+. ATP + Nicotinate D-ribonucleotide <=> Diphosphate + Deamino-NAD+ (R03005, EC 2.7.7.18). Catalysed by nicotinate-nucleotide adenylyltransferase: LACOL_0752.
Step 5: Deamino-NAD+ <=> NAD+. ATP + Deamino-NAD+ + Ammonia <=> AMP + Diphosphate + NAD+ (R00189, EC 6.3.1.5). Catalysed by NAD+ synthase: LACOL_1458.

## Cysteine biosynthesis, methionine => cysteine (module M00609, partly present)
Step 1: L-Methionine <=> S-Adenosyl-L-methionine. Orthophosphate + Diphosphate + S-Adenosyl-L-methionine <=> ATP + L-Methionine + H2O (R00177, EC 2.5.1.6). Catalysed by S-adenosylmethionine synthetase: LACOL_0651.
Step 2: S-Adenosyl-L-methionine <=> S-Adenosyl-L-homocysteine. Reaction R10404. No gene is listed for this step.
Step 3: S-Adenosyl-L-homocysteine <=> S-Ribosyl-L-homocysteine. S-Adenosyl-L-homocysteine + H2O <=> S-Ribosyl-L-homocysteine + Adenine (R00194, EC 3.2.2.9). Catalysed by adenosylhomocysteine nucleosidase: LACOL_1171.
Step 4: S-Ribosyl-L-homocysteine <=> L-Homocysteine. S-Ribosyl-L-homocysteine <=> (S)-4,5-Dihydroxypentane-2,3-dione + L-Homocysteine (R01291, EC 4.4.1.21). Catalysed by S-ribosylhomocysteine lyase: luxS (LACOL_1383).
Step 5: L-Homocysteine <=> L-Cystathionine. Reaction R10305. No gene is listed for this step.
Step 6: L-Cystathionine <=> L-Cysteine. Reaction R01001. No gene is listed for this step.

## Serine biosynthesis, glycerate-3P => serine (module M00020, partly present)
Step 1: 3-Phospho-D-glycerate <=> 3-Phosphonooxypyruvate. 3-Phospho-D-glycerate + NAD+ <=> 3-Phosphonooxypyruvate + NADH + H+ (R01513, EC 1.1.1.95). Catalysed by D-3-phosphoglycerate dehydrogenase / 2-oxoglutarate reductase: LACOL_0351, gyaR (LACOL_1487).
Step 2: 3-Phosphonooxypyruvate <=> O-Phospho-L-serine. O-Phospho-L-serine + 2-Oxoglutarate <=> 3-Phosphonooxypyruvate + L-Glutamate (R04173, EC 2.6.1.52). Catalysed by phosphoserine aminotransferase: LACOL_0350.
Step 3: O-Phospho-L-serine <=> L-Serine. Reaction R00582. No gene is listed for this step.

## Further reactions
  Acetoacetyl-[acp] <=> (3R)-3-Hydroxybutanoyl-[acyl-carrier protein]. (3R)-3-Hydroxybutanoyl-[acyl-carrier protein] + NADP+ <=> Acetoacetyl-[acp] + NADPH + H+ (R04533, EC 1.1.1.100). Catalysed by 3-oxoacyl-[acyl-carrier protein] reductase: LACOL_1105.
  But-2-enoyl-[acyl-carrier protein] <=> Butyryl-[acp]. Butyryl-[acp] + NAD+ <=> But-2-enoyl-[acyl-carrier protein] + NADH + H+ (R04429, EC 1.3.1.9). Catalysed by enoyl-[acyl-carrier protein] reductase / trans-2-enoyl-CoA reductase (NAD+): LACOL_1478.
  3-Oxohexanoyl-[acp] <=> (3R)-3-Hydroxyhexanoyl-[acyl-carrier protein]. (3R)-3-Hydroxyhexanoyl-[acyl-carrier protein] + NADP+ <=> 3-Oxohexanoyl-[acp] + NADPH + H+ (R04953, EC 1.1.1.100). Catalysed by 3-oxoacyl-[acyl-carrier protein] reductase: LACOL_1105.
  trans-Hex-2-enoyl-[acp] <=> Hexanoyl-[acp]. Hexanoyl-[acp] + NAD+ <=> trans-Hex-2-enoyl-[acp] + NADH + H+ (R04955, EC 1.3.1.9). Catalysed by enoyl-[acyl-carrier protein] reductase / trans-2-enoyl-CoA reductase (NAD+): LACOL_1478.
  3-Oxooctanoyl-[acp] <=> (3R)-3-Hydroxyoctanoyl-[acyl-carrier protein]. (3R)-3-Hydroxyoctanoyl-[acyl-carrier protein] + NADP+ <=> 3-Oxooctanoyl-[acp] + NADPH + H+ (R04536, EC 1.1.1.100). Catalysed by 3-oxoacyl-[acyl-carrier protein] reductase: LACOL_1105.
  trans-Oct-2-enoyl-[acp] <=> Octanoyl-[acp]. Octanoyl-[acp] + NAD+ <=> trans-Oct-2-enoyl-[acp] + NADH + H+ (R04958, EC 1.3.1.9). Catalysed by enoyl-[acyl-carrier protein] reductase / trans-2-enoyl-CoA reductase (NAD+): LACOL_1478.
  3-Oxodecanoyl-[acp] <=> (3R)-3-Hydroxydecanoyl-[acyl-carrier protein]. (3R)-3-Hydroxydecanoyl-[acyl-carrier protein] + NADP+ <=> 3-Oxodecanoyl-[acp] + NADPH (R04534, EC 1.1.1.100). Catalysed by 3-oxoacyl-[acyl-carrier protein] reductase: LACOL_1105.
  trans-Dec-2-enoyl-[acp] <=> Decanoyl-[acp]. Decanoyl-[acp] + NAD+ <=> trans-Dec-2-enoyl-[acp] + NADH + H+ (R04961, EC 1.3.1.9). Catalysed by enoyl-[acyl-carrier protein] reductase / trans-2-enoyl-CoA reductase (NAD+): LACOL_1478.
  3-Oxododecanoyl-[acp] <=> (3R)-3-Hydroxydodecanoyl-[acyl-carrier protein]. (3R)-3-Hydroxydodecanoyl-[acyl-carrier protein] + NADP+ <=> 3-Oxododecanoyl-[acp] + NADPH + H+ (R04964, EC 1.1.1.100). Catalysed by 3-oxoacyl-[acyl-carrier protein] reductase: LACOL_1105.
  trans-Dodec-2-enoyl-[acp] <=> Dodecanoyl-[acyl-carrier protein]. Dodecanoyl-[acyl-carrier protein] + NAD+ <=> trans-Dodec-2-enoyl-[acp] + NADH + H+ (R04724, EC 1.3.1.9). Catalysed by enoyl-[acyl-carrier protein] reductase / trans-2-enoyl-CoA reductase (NAD+): LACOL_1478.
  3-Oxotetradecanoyl-[acp] <=> (3R)-3-Hydroxytetradecanoyl-[acyl-carrier protein]. (3R)-3-Hydroxytetradecanoyl-[acyl-carrier protein] + NADP+ <=> 3-Oxotetradecanoyl-[acp] + NADPH + H+ (R04566, EC 1.1.1.100). Catalysed by 3-oxoacyl-[acyl-carrier protein] reductase: LACOL_1105.
  trans-Tetradec-2-enoyl-[acp] <=> Tetradecanoyl-[acp]. Tetradecanoyl-[acp] + NAD+ <=> trans-Tetradec-2-enoyl-[acp] + NADH + H+ (R04966, EC 1.3.1.9). Catalysed by enoyl-[acyl-carrier protein] reductase / trans-2-enoyl-CoA reductase (NAD+): LACOL_1478.
  3-Oxohexadecanoyl-[acp] <=> (3R)-3-Hydroxypalmitoyl-[acyl-carrier protein]. (3R)-3-Hydroxypalmitoyl-[acyl-carrier protein] + NADP+ <=> 3-Oxohexadecanoyl-[acp] + NADPH + H+ (R04543, EC 1.1.1.100). Catalysed by 3-oxoacyl-[acyl-carrier protein] reductase: LACOL_1105.
  trans-Hexadec-2-enoyl-[acp] <=> Hexadecanoyl-[acp]. Hexadecanoyl-[acp] + NAD+ <=> trans-Hexadec-2-enoyl-[acp] + NADH + H+ (R04969, EC 1.3.1.9). Catalysed by enoyl-[acyl-carrier protein] reductase / trans-2-enoyl-CoA reductase (NAD+): LACOL_1478.
  Crotonoyl-CoA <=> (S)-3-Hydroxybutanoyl-CoA. (S)-3-Hydroxybutanoyl-CoA <=> Crotonoyl-CoA + H2O (R03026, EC 4.2.1.150). Catalysed by short-chain-enoyl-CoA hydratase: LACOL_1481.
  Acetyl-CoA <=> Malonyl-CoA. ATP + Acetyl-CoA + HCO3- <=> ADP + Orthophosphate + Malonyl-CoA (R00742, EC 6.4.1.2). Catalysed by acetyl-CoA carboxylase, biotin carboxylase subunit: accC (LACOL_1453); acetyl-CoA carboxylase carboxyl transferase subunit alpha: accA (LACOL_1451); acetyl-CoA carboxylase carboxyl transferase subunit beta: accD (LACOL_1452); acetyl-CoA carboxylase biotin carboxyl carrier protein: accB (LACOL_1454).
  Fumarate <=> (S)-Malate. (S)-Malate <=> Fumarate + H2O (R01082, EC 4.2.1.2). Catalysed by fumarate hydratase, class II: fumC1 (LACOL_1036), fumC2 (LACOL_1089).
  2-Hydroxymuconate <=> gamma-Oxalocrotonate (R03966, EC 5.3.2.6). Catalysed by 4-oxalocrotonate tautomerase: LACOL_0890.
  Acetaldehyde <=> Acetyl-CoA. Acetaldehyde + CoA + NAD+ <=> Acetyl-CoA + NADH + H+ (R00228, EC 1.2.1.10). Catalysed by acetaldehyde dehydrogenase / alcohol dehydrogenase: adhE (LACOL_0255).
  2-Hydroxy-5-methyl-cis,cis-muconate <=> 2-Oxo-5-methyl-cis-muconate (R05389, EC 5.3.2.6). Catalysed by 4-oxalocrotonate tautomerase: LACOL_0890.
  Pyruvate <=> Oxaloacetate. ATP + Pyruvate + HCO3- <=> ADP + Orthophosphate + Oxaloacetate (R00344, EC 6.4.1.1). Catalysed by pyruvate carboxylase: pycA (LACOL_1145).
  (R)-3-Hydroxybutanoyl-CoA <=> Crotonoyl-CoA. (R)-3-Hydroxybutanoyl-CoA <=> Crotonoyl-CoA + H2O (R03027, EC 4.2.1.55). Catalysed by 3-hydroxybutyryl-CoA dehydratase: LACOL_1479.
  5'-Methylthioadenosine <=> 5-Methylthio-D-ribose. 5'-Methylthioadenosine + H2O <=> Adenine + 5-Methylthio-D-ribose (R01401, EC 3.2.2.9). Catalysed by adenosylhomocysteine nucleosidase: LACOL_1171.
  Pyruvate <=> (S)-2-Acetolactate. (S)-2-Acetolactate + CO2 <=> 2 Pyruvate (R00226, EC 2.2.1.6). Catalysed by acetolactate synthase I/II/III large subunit: alsS (LACOL_0671).
  3-Methyl-2-oxobutanoic acid <=> L-Valine. L-Valine + 2-Oxoglutarate <=> 3-Methyl-2-oxobutanoic acid + L-Glutamate (R01214, EC 2.6.1.42). Catalysed by branched-chain amino acid aminotransferase: LACOL_1327.
  2-Oxobutanoate <=> (S)-2-Aceto-2-hydroxybutanoate. Pyruvate + 2-Oxobutanoate <=> (S)-2-Aceto-2-hydroxybutanoate + CO2 (R08648, EC 2.2.1.6). Catalysed by acetolactate synthase I/II/III large subunit: alsS.
  (S)-3-Methyl-2-oxopentanoic acid <=> L-Isoleucine. L-Isoleucine + 2-Oxoglutarate <=> (S)-3-Methyl-2-oxopentanoic acid + L-Glutamate (R02199, EC 2.6.1.42). Catalysed by branched-chain amino acid aminotransferase: LACOL_1327.
  5-Oxopentanoate <=> Glutarate. 5-Oxopentanoate + NAD+ + H2O <=> Glutarate + NADH + H+ (R02401, EC 1.2.1.20). Catalysed by succinate-semialdehyde dehydrogenase / glutarate-semialdehyde dehydrogenase: gabD1 (LACOL_0249), gabD2 (LACOL_0641).
  L-Glutamate <=> L-Glutamyl-tRNA(Glu). tRNA(Glu) + L-Glutamate + ATP <=> L-Glutamyl-tRNA(Glu) + Diphosphate + AMP (R05578, EC 6.1.1.24). Catalysed by nondiscriminating glutamyl-tRNA synthetase: LACOL_1441.
  Protoporphyrin <=> Heme. Protoporphyrin + Fe2+ <=> Heme + 2 H+ (R00310, EC 4.98.1.1). Catalysed by protoporphyrin/coproporphyrin ferrochelatase: hemH (LACOL_1066).
  2-Phosphoglycolate <=> Glycolate. 2-Phosphoglycolate + H2O <=> Glycolate + Orthophosphate (R01334, EC 3.1.3.18). Catalysed by phosphoglycolate phosphatase: LACOL_0364.
  Glycine <=> Ammonia. Glycine + Tetrahydrofolate + NAD+ <=> 5,10-Methylenetetrahydrofolate + Ammonia + CO2 + NADH + H+ (R01221, EC 1.4.1.27). Catalysed by dihydrolipoyl dehydrogenase: pdhD (LACOL_1150).
  3-Ketoglutaryl-[acp] methyl ester <=> 3-Hydroxyglutaryl-[acp] methyl ester. 3-Ketoglutaryl-[acp] methyl ester + NADPH + H+ <=> 3-Hydroxyglutaryl-[acp] methyl ester + NADP+ (R10116, EC 1.1.1.100). Catalysed by 3-oxoacyl-[acyl-carrier protein] reductase: LACOL_1105.
  3-Ketopimeloyl-[acp] methyl ester <=> 3-Hydroxypimeloyl-[acp] methyl ester. 3-Ketopimeloyl-[acp] methyl ester + NADPH + H+ <=> 3-Hydroxypimeloyl-[acp] methyl ester + NADP+ (R10120, EC 1.1.1.100). Catalysed by 3-oxoacyl-[acyl-carrier protein] reductase: LACOL_1105.
  Uridine <=> alpha-D-Ribose 1-phosphate. Uridine + Orthophosphate <=> Uracil + alpha-D-Ribose 1-phosphate (R01876, EC 2.4.2.2). Catalysed by pyrimidine-nucleoside phosphorylase: pdp (LACOL_1572).
  Guanosine <=> alpha-D-Ribose 1-phosphate. Guanosine + Orthophosphate <=> Guanine + alpha-D-Ribose 1-phosphate (R02147, EC 2.4.2.1). Catalysed by purine-nucleoside phosphorylase: deoD (LACOL_1574).
  5-Amino-6-(5'-phospho-D-ribitylamino)uracil <=> 5-Amino-6-(1-D-ribitylamino)uracil. 5-Amino-6-(5'-phospho-D-ribitylamino)uracil + H2O <=> 5-Amino-6-(1-D-ribitylamino)uracil + Orthophosphate (R07280, EC 3.1.3.104). Catalysed by 5-amino-6-(5-phospho-D-ribitylamino)uracil phosphatase: LACOL_0893.
  Riboflavin <=> FMN. ATP + Riboflavin <=> ADP + FMN (R00549, EC 2.7.1.26). Catalysed by riboflavin kinase / FMN adenylyltransferase: ribC (LACOL_1058).
  FMN <=> FAD. ATP + FMN <=> Diphosphate + FAD (R00161, EC 2.7.7.2). Catalysed by riboflavin kinase / FMN adenylyltransferase: ribC.
  Adenylyl-[sulfur-carrier protein] <=> Thiocarboxy-[sulfur-carrier protein]. [Enzyme]-S-sulfanylcysteine + Adenylyl-[sulfur-carrier protein] + Reduced acceptor <=> AMP + Thiocarboxy-[sulfur-carrier protein] + [Enzyme]-cysteine + Acceptor (R07461, EC 2.8.1.4). Catalysed by tRNA uracil 4-sulfurtransferase: thiI (LACOL_1278).
  4-Amino-5-hydroxymethyl-2-methylpyrimidine diphosphate + 2-(2-Carboxy-4-methylthiazol-5-yl)ethyl phosphate <=> Thiamin monophosphate. 4-Amino-5-hydroxymethyl-2-methylpyrimidine diphosphate + 2-(2-Carboxy-4-methylthiazol-5-yl)ethyl phosphate <=> Thiamin monophosphate + Diphosphate + CO2 (R10712, EC 2.5.1.3). Catalysed by thiamine-phosphate pyrophosphorylase: LACOL_1640.
  1,4-Dihydroxy-2-naphthoate + all-trans-Polyprenyl diphosphate <=> Demethylmenaquinol. all-trans-Polyprenyl diphosphate + 1,4-Dihydroxy-2-naphthoate <=> Demethylmenaquinol + Diphosphate + CO2 (R10757, EC 2.5.1.74). Catalysed by 1,4-dihydroxy-2-naphthoate polyprenyltransferase: LACOL_0076, LACOL_0100.
  D-Xylulose <=> D-Xylulose 5-phosphate. ATP + D-Xylulose <=> ADP + D-Xylulose 5-phosphate (R01639, EC 2.7.1.17). Catalysed by xylulokinase: xylB (LACOL_0402).
  L-Cystathionine <=> L-Homocysteine. L-Cystathionine + H2O <=> L-Homocysteine + Ammonia + Pyruvate (R01286, EC 4.4.1.13). Catalysed by cysteine-S-conjugate beta-lyase: LACOL_1549.
  (3S)-3-Hydroxyadipyl-CoA <=> 3-Oxoadipyl-CoA. (3S)-3-Hydroxyadipyl-CoA + NAD+ <=> 3-Oxoadipyl-CoA + NADH + H+ (R06941, EC 1.1.1.157). Catalysed by 3-hydroxybutyryl-CoA dehydrogenase: LACOL_1403.
  Coproporphyrin III <=> Fe-coproporphyrin III. Fe-coproporphyrin III + 2 H+ <=> Coproporphyrin III + Fe2+ (R11329, EC 4.99.1.9). Catalysed by protoporphyrin/coproporphyrin ferrochelatase: hemH.
  L-Leucine <=> 4-Methyl-2-oxopentanoate. L-Leucine + 2-Oxoglutarate <=> 4-Methyl-2-oxopentanoate + L-Glutamate (R01090, EC 2.6.1.42). Catalysed by branched-chain amino acid aminotransferase: LACOL_1327.
  Enzyme N6-(dihydrolipoyl)lysine <=> Enzyme N6-(lipoyl)lysine. Enzyme N6-(dihydrolipoyl)lysine + NAD+ <=> Enzyme N6-(lipoyl)lysine + NADH + H+ (R07618, EC 1.8.1.4). Catalysed by dihydrolipoyl dehydrogenase: pdhD.
  D-Fructose 6-phosphate <=> D-Mannose 6-phosphate. D-Mannose 6-phosphate <=> D-Fructose 6-phosphate (R00772, EC 5.3.1.8). Catalysed by mannose-6-phosphate isomerase: pmi (LACOL_0639).
  2-C-Methyl-D-erythritol 4-phosphate <=> 4-(Cytidine 5'-diphospho)-2-C-methyl-D-erythritol. 2-C-Methyl-D-erythritol 4-phosphate + CTP <=> 4-(Cytidine 5'-diphospho)-2-C-methyl-D-erythritol + Diphosphate (R05633, EC 2.7.7.60). Catalysed by 2-C-methyl-D-erythritol 4-phosphate cytidylyltransferase: LACOL_1600.
  4-(Cytidine 5'-diphospho)-2-C-methyl-D-erythritol <=> 2-Phospho-4-(cytidine 5'-diphospho)-2-C-methyl-D-erythritol. 4-(Cytidine 5'-diphospho)-2-C-methyl-D-erythritol + ATP <=> 2-Phospho-4-(cytidine 5'-diphospho)-2-C-methyl-D-erythritol + ADP (R05634, EC 2.7.1.148). Catalysed by 4-diphosphocytidyl-2-C-methyl-D-erythritol kinase: LACOL_1551.
  Anthraniloyl-CoA <=> 2-Methylquinolin-4-ol. Anthraniloyl-CoA + 2 Malonyl-CoA <=> 2-Methylquinolin-4-ol + 3 CO2 + 3 CoA (R12049, EC 2.3.1.-). Catalysed by acyl carrier protein: LACOL_0878.
  2-Dehydropantoate <=> (R)-Pantoate. (R)-Pantoate + NADP+ <=> 2-Dehydropantoate + NADPH + H+ (R02472, EC 1.1.1.169). Catalysed by 2-dehydropantoate 2-reductase: LACOL_0039.
  3-Dehydroquinate <=> 3-Dehydroshikimate. 3-Dehydroquinate <=> 3-Dehydroshikimate + H2O (R03084, EC 4.2.1.10). Catalysed by 3-dehydroquinate dehydratase I: LACOL_0283.
  2-Oxo-3-hydroxy-4-phosphobutanoate <=> O-Phospho-4-hydroxy-L-threonine. O-Phospho-4-hydroxy-L-threonine + 2-Oxoglutarate <=> 2-Oxo-3-hydroxy-4-phosphobutanoate + L-Glutamate (R05085, EC 2.6.1.52). Catalysed by phosphoserine aminotransferase: LACOL_0350.
  Inosine <=> Hypoxanthine. Inosine + Orthophosphate <=> Hypoxanthine + alpha-D-Ribose 1-phosphate (R01863, EC 2.4.2.1). Catalysed by purine-nucleoside phosphorylase: deoD.
  Thiamin monophosphate <=> Thiamine. Thiamin monophosphate + H2O <=> Thiamine + Orthophosphate (R02135, EC 3.1.3.100). Catalysed by ribosome biogenesis GTPase / thiamine phosphate phosphatase: yloQ (LACOL_0870).
  Thiamine <=> Thiamin diphosphate. ATP + Thiamine <=> AMP + Thiamin diphosphate (R00619, EC 2.7.6.2). Catalysed by thiamine pyrophosphokinase: thiN (LACOL_0872).
  Uracil <=> 5,6-Dihydrouracil. 5,6-Dihydrouracil + NAD+ <=> Uracil + NADH + H+ (R00977, EC 1.3.1.1). Catalysed by dihydropyrimidine dehydrogenase (NAD+) subunit PreT: yeiT (LACOL_0552); dihydropyrimidine dehydrogenase (NAD+) subunit PreA: LACOL_0553.
  Thymine <=> (R)-5,6-Dihydrothymine. (R)-5,6-Dihydrothymine + NAD+ <=> Thymine + NADH + H+ (R11026, EC 1.3.1.1). Catalysed by dihydropyrimidine dehydrogenase (NAD+) subunit PreT: yeiT; dihydropyrimidine dehydrogenase (NAD+) subunit PreA: LACOL_0553.
  Ammonia <=> L-Glutamine. ATP + L-Glutamate + Ammonia <=> ADP + Orthophosphate + L-Glutamine (R00253, EC 6.3.1.2). Catalysed by glutamine synthetase: glnA (LACOL_0784).
  N-(5-Phospho-D-ribosyl)anthranilate <=> 1-(2-Carboxyphenylamino)-1-deoxy-D-ribulose 5-phosphate (R03509, EC 5.3.1.24). Catalysed by phosphoribosylanthranilate isomerase: LACOL_1022.
  Phosphoenolpyruvate <=> (2R)-O-Phospho-3-sulfolactate. (2R)-O-Phospho-3-sulfolactate <=> Sulfite + Phosphoenolpyruvate (R07476, EC 4.4.1.19). Catalysed by phosphosulfolactate synthase: LACOL_1489.
  Acetyl-CoA + Malonyl-[acyl-carrier protein] <=> Acetoacetyl-[acp]. Acetyl-CoA + Malonyl-[acyl-carrier protein] <=> Acetoacetyl-[acp] + CoA + CO2 (R10707, EC 2.3.1.180). Catalysed by 3-oxoacyl-[acyl-carrier-protein] synthase III: LACOL_1455.
  L-Glutamate + L-Cysteine <=> gamma-L-Glutamyl-L-cysteine. ATP + L-Glutamate + L-Cysteine <=> ADP + Orthophosphate + gamma-L-Glutamyl-L-cysteine (R00894, EC 6.3.2.2). Catalysed by glutamate---cysteine ligase: LACOL_0551.
  1D-myo-Inositol 3-phosphate <=> myo-Inositol. 1D-myo-Inositol 3-phosphate + H2O <=> myo-Inositol + Orthophosphate (R01187, EC 3.1.3.25). Catalysed by myo-inositol-1(or 4)-monophosphatase: LACOL_1148.
  Dihydrolipoylprotein <=> Lipoylprotein. Dihydrolipoylprotein + NAD+ <=> Lipoylprotein + NADH + H+ (R03815, EC 1.8.1.4). Catalysed by dihydrolipoyl dehydrogenase: pdhD.
  1-Acyl-sn-glycerol 3-phosphate <=> Phosphatidate. Phosphatidate + CoA <=> 1-Acyl-sn-glycerol 3-phosphate + Acyl-CoA (R02241, EC 2.3.1.51). Catalysed by 1-acyl-sn-glycerol-3-phosphate acyltransferase: plsC (LACOL_1079).
  (S)-1-Pyrroline-5-carboxylate <=> L-Proline. L-Proline + NAD+ <=> (S)-1-Pyrroline-5-carboxylate + NADH + H+ (R01248, EC 1.5.1.2). Catalysed by pyrroline-5-carboxylate reductase: LACOL_1464.
  Succinate semialdehyde <=> Succinate. Succinate semialdehyde + NAD+ + H2O <=> Succinate + NADH + H+ (R00713, EC 1.2.1.16). Catalysed by succinate-semialdehyde dehydrogenase / glutarate-semialdehyde dehydrogenase: gabD1, gabD2.
  Succinate semialdehyde <=> Succinate. Succinate semialdehyde + NADP+ + H2O <=> Succinate + NADPH + H+ (R00714, EC 1.2.1.16, 1.2.1.79). Catalysed by succinate-semialdehyde dehydrogenase / glutarate-semialdehyde dehydrogenase: gabD1, gabD2.
  Phosphatidate <=> CDP-diacylglycerol. CTP + Phosphatidate <=> Diphosphate + CDP-diacylglycerol (R01799, EC 2.7.7.41). Catalysed by phosphatidate cytidylyltransferase: cdsA (LACOL_1070).
  Dihydrolipoylprotein <=> Enzyme N6-(dihydrolipoyl)lysine. Dihydrolipoylprotein + Lipoyl-carrier protein E2 <=> Glycine cleavage system H + Enzyme N6-(dihydrolipoyl)lysine (R12432, EC 2.3.1.204). Catalysed by lipoyl-[GcvH]:protein N-lipoyltransferase: LACOL_1534.
  UDP-glucuronate <=> UDP-D-xylose. UDP-glucuronate <=> UDP-D-xylose + CO2 (R01384, EC 4.1.1.35). Catalysed by UDP-glucuronate decarboxylase: LACOL_1599.
  D-Glucose 1-phosphate <=> D-Glucose 6-phosphate (R08639, EC 5.4.2.2). Catalysed by phosphoglucomutase: LACOL_1387.
  UDP-N-acetyl-alpha-D-glucosamine <=> UDP-N-acetyl-D-mannosamine (R00420, EC 5.1.3.14). Catalysed by UDP-N-acetylglucosamine 2-epimerase (non-hydrolysing): mnaA (LACOL_0577).
  UDP-alpha-D-galactose <=> UDP-alpha-D-galactofuranose (R00505, EC 5.4.99.9). Catalysed by UDP-galactopyranose mutase: glf (LACOL_0590).
  D-Ribose 5-phosphate <=> 5-Phospho-alpha-D-ribose 1-diphosphate. ATP + D-Ribose 5-phosphate <=> AMP + 5-Phospho-alpha-D-ribose 1-diphosphate (R01049, EC 2.7.6.1). Catalysed by ribose-phosphate pyrophosphokinase: prs2 (LACOL_1163), prs1 (LACOL_1539).
  2-Oxoadipate <=> Glutaryl-CoA. 2-Oxoadipate + CoA + NAD+ <=> Glutaryl-CoA + CO2 + NADH + H+ (R01933, EC 1.2.1.-). Catalysed by dihydrolipoyl dehydrogenase: pdhD.
  3-Oxostearoyl-[acp] <=> (3R)-3-Hydroxyoctadecanoyl-[acyl-carrier protein]. 3-Oxostearoyl-[acp] + NADPH + H+ <=> (3R)-3-Hydroxyoctadecanoyl-[acyl-carrier protein] + NADP+ (R07763, EC 1.1.1.100). Catalysed by 3-oxoacyl-[acyl-carrier protein] reductase: LACOL_1105.
  Octanoic acid <=> [Lipoyl-carrier protein E2]-N6-octanoyl-L-lysine. ATP + Octanoic acid + Lipoyl-carrier protein E2 <=> [Lipoyl-carrier protein E2]-N6-octanoyl-L-lysine + AMP + Diphosphate (R12429, EC 6.3.1.20). Catalysed by lipoate---protein ligase: lplJ (LACOL_0313).
  Retinol <=> Retinal. Retinol + NAD+ <=> Retinal + NADH + H+ (R02124, EC 1.1.1.1). Catalysed by alcohol dehydrogenase, propanol-preferring: adhA (LACOL_0760).
  CoA <=> Acyl-carrier protein. CoA + Apo-[acyl-carrier protein] <=> Adenosine 3',5'-bisphosphate + Acyl-carrier protein (R01625, EC 2.7.8.7). Catalysed by holo-[acyl-carrier protein] synthase: acpS (LACOL_1521).
  Acetoacetyl-CoA <=> (S)-3-Hydroxybutanoyl-CoA. (S)-3-Hydroxybutanoyl-CoA + NADP+ <=> Acetoacetyl-CoA + NADPH + H+ (R01976, EC 1.1.1.157). Catalysed by 3-hydroxybutyryl-CoA dehydrogenase: LACOL_1403.
  Crotonoyl-CoA <=> Butanoyl-CoA. Butanoyl-CoA + NAD+ <=> Crotonoyl-CoA + NADH + H+ (R01171, EC 1.3.1.44). Catalysed by enoyl-[acyl-carrier protein] reductase / trans-2-enoyl-CoA reductase (NAD+): LACOL_1478.
  Propanoyl-CoA <=> Propanoyl phosphate. Propanoyl-CoA + Orthophosphate <=> Propanoyl phosphate + CoA (R00921, EC 2.3.1.8). Catalysed by phosphate acetyltransferase: pta.
  L-Glutamate <=> L-Glutamine. L-Glutamine + H2O <=> L-Glutamate + Ammonia (R00256, EC 3.5.1.2, 6.3.5.5). Catalysed by carbamoyl-phosphate synthase large subunit: carB, pyrAB; carbamoyl-phosphate synthase small subunit: carA, pyrAA; phosphoribosylformylglycinamidine synthase subunit PurQ / glutaminase: purQ.
  L-Glutamate <=> D-Glutamate (R00260, EC 5.1.1.3). Catalysed by glutamate racemase: LACOL_1237.
  Pyridoxine <=> Pyridoxine phosphate. ATP + Pyridoxine <=> ADP + Pyridoxine phosphate (R01909, EC 2.7.1.35). Catalysed by pyridoxine kinase: pdxK (LACOL_0170).
  Ammonia <=> Carbamoyl phosphate. ATP + Ammonia + HCO3- <=> ADP + Carbamoyl phosphate + H2O (R00150, EC 2.7.2.2). Catalysed by carbamate kinase: arcC (LACOL_0130).
  L-Aspartate <=> D-Aspartate (R00491, EC 5.1.1.13). Catalysed by aspartate racemase: LACOL_1713.
  (S)-Lactate <=> Lactoyl-CoA. Lactoyl-CoA + Propanoate <=> (S)-Lactate + Propanoyl-CoA (R01449, EC 2.8.3.1). Catalysed by propionate CoA-transferase: LACOL_1477.
  Pyruvate <=> Acetyl-CoA. Pyruvate + CoA + NAD+ <=> Acetyl-CoA + CO2 + NADH + H+ (R00209, EC 1.2.1.104). Catalysed by pyruvate dehydrogenase E1 component subunit alpha: pdhA (LACOL_1153); pyruvate dehydrogenase E1 component subunit beta: pdhB (LACOL_1152); dihydrolipoyl dehydrogenase: pdhD; pyruvate dehydrogenase E2 component (dihydrolipoyllysine-residue acetyltransferase): pdhC (LACOL_1151).
  Pyruvate <=> (S)-Lactate. (S)-Lactate + NAD+ <=> Pyruvate + NADH + H+ (R00703, EC 1.1.1.27). Catalysed by L-lactate dehydrogenase: ldh (LACOL_1517).
  Pyruvate <=> (R)-Lactate. (R)-Lactate + NAD+ <=> Pyruvate + NADH + H+ (R00704, EC 1.1.1.28). Catalysed by D-lactate dehydrogenase: LACOL_0406, ldhD (LACOL_1076).
  Pyruvate <=> L-Cysteine. L-Cysteine + H2O <=> Hydrogen sulfide + Pyruvate + Ammonia (R00782, EC 4.4.1.13). Catalysed by cysteine-S-conjugate beta-lyase: LACOL_1549.
  L-Cystine <=> Thiocysteine. L-Cystine + H2O <=> Pyruvate + Ammonia + Thiocysteine (R02408, EC 4.4.1.13). Catalysed by cysteine-S-conjugate beta-lyase: LACOL_1549.
  D-Alanine <=> D-Alanyl-D-alanine. ATP + 2 D-Alanine <=> ADP + Orthophosphate + D-Alanyl-D-alanine (R01150, EC 6.3.2.4). Catalysed by D-alanine-D-alanine ligase: LACOL_1290.
  D-Alanine <=> O-D-Alanyl-poly(ribitol phosphate). ATP + D-Alanine + Poly(ribitol phosphate) <=> AMP + Diphosphate + O-D-Alanyl-poly(ribitol phosphate) (R02718, EC 6.1.1.13). Catalysed by D-alanine--poly(phosphoribitol) ligase subunit 1: LACOL_0699; D-alanine--poly(phosphoribitol) ligase subunit 2: LACOL_0701.
  L-Cysteine + [Enzyme]-cysteine <=> [Enzyme]-S-sulfanylcysteine. [Enzyme]-cysteine + L-Cysteine <=> [Enzyme]-S-sulfanylcysteine + L-Alanine (R07460, EC 2.8.1.7). Catalysed by cysteine desulfurase: iscS (LACOL_1170), iscS (LACOL_1279).
  Phosphoenolpyruvate <=> Pyruvate. Nucleoside triphosphate + Pyruvate <=> NDP + Phosphoenolpyruvate (R02320, EC 2.7.1.40). Catalysed by pyruvate kinase: LACOL_0966.
  2-Oxoglutarate <=> Succinyl-CoA. 2-Oxoglutarate + CoA + NAD+ <=> Succinyl-CoA + CO2 + NADH + H+ (R08549, EC 1.2.1.105). Catalysed by dihydrolipoyl dehydrogenase: pdhD.
  D-Glutamate <=> D-Glutamine. D-Glutamine + H2O <=> D-Glutamate + Ammonia (R01579, EC 3.5.1.2). Catalysed by phosphoribosylformylglycinamidine synthase subunit PurQ / glutaminase: purQ.
  GTP <=> Guanosine 3'-diphosphate 5'-triphosphate. ATP + GTP <=> AMP + Guanosine 3'-diphosphate 5'-triphosphate (R00429, EC 2.7.6.5). Catalysed by GTP diphosphokinase / guanosine-3',5'-bis(diphosphate) 3'-diphosphatase: LACOL_0994; GTP pyrophosphokinase: LACOL_0205, LACOL_1202.
  Guanosine 3'-diphosphate 5'-triphosphate <=> Guanosine 3',5'-bis(diphosphate). Guanosine 3'-diphosphate 5'-triphosphate + H2O <=> Guanosine 3',5'-bis(diphosphate) + Orthophosphate (R03409, EC 3.6.1.11, 3.6.1.40). Catalysed by exopolyphosphatase / guanosine-5'-triphosphate,3'-diphosphate pyrophosphatase: LACOL_1562.
  Guanosine 3',5'-bis(diphosphate) <=> GDP. Guanosine 3',5'-bis(diphosphate) + H2O <=> GDP + Diphosphate (R00336, EC 3.1.7.2). Catalysed by GTP diphosphokinase / guanosine-3',5'-bis(diphosphate) 3'-diphosphatase: LACOL_0994.
  GDP <=> GTP. GTP + Pyruvate <=> GDP + Phosphoenolpyruvate (R00430, EC 2.7.1.40). Catalysed by pyruvate kinase: LACOL_0966.
  Guanine <=> GMP. GMP + Diphosphate <=> Guanine + 5-Phospho-alpha-D-ribose 1-diphosphate (R01229, EC 2.4.2.22, 2.4.2.8). Catalysed by hypoxanthine phosphoribosyltransferase: hpt (LACOL_1509); xanthine phosphoribosyltransferase: xpt (LACOL_0526).
  Xanthine <=> Xanthosine 5'-phosphate. Xanthosine 5'-phosphate + Diphosphate <=> Xanthine + 5-Phospho-alpha-D-ribose 1-diphosphate (R02142, EC 2.4.2.22, 2.4.2.8). Catalysed by hypoxanthine phosphoribosyltransferase: hpt; xanthine phosphoribosyltransferase: xpt.
  Xanthosine <=> Xanthine. Xanthosine + Orthophosphate <=> Xanthine + alpha-D-Ribose 1-phosphate (R02297, EC 2.4.2.1). Catalysed by purine-nucleoside phosphorylase: deoD.
  dGTP <=> dGMP. dGTP + H2O <=> dGMP + Diphosphate (R01855, EC 3.6.1.-). Catalysed by XTP/dITP diphosphohydrolase: LACOL_0682, LACOL_1236.
  Deoxyguanosine <=> Guanine. Deoxyguanosine + Orthophosphate <=> Guanine + 2-Deoxy-D-ribose 1-phosphate (R01969, EC 2.4.2.1). Catalysed by purine-nucleoside phosphorylase: deoD.
  GTP <=> dGTP. GTP + Formate <=> dGTP + CO2 + H2O (R11633, EC 1.1.98.6). Catalysed by ribonucleoside-triphosphate reductase (formate): nrdD (LACOL_0626).
  Dihydrofolate <=> Folate. Dihydrofolate + NAD+ <=> Folate + NADH + H+ (R02235, EC 1.5.1.3). Catalysed by dihydrofolate reductase: LACOL_0945.
  Folate <=> Tetrahydrofolate. Tetrahydrofolate + 2 NAD+ <=> Folate + 2 NADH + 2 H+ (R00937, EC 1.5.1.3). Catalysed by dihydrofolate reductase: LACOL_0945.
  Folinic acid <=> 5,10-Methenyltetrahydrofolate. ATP + Folinic acid + H+ <=> ADP + Orthophosphate + 5,10-Methenyltetrahydrofolate (R02301, EC 6.3.3.2). Catalysed by 5-formyltetrahydrofolate cyclo-ligase: LACOL_0776.
  Tetrahydrofolate <=> 10-Formyltetrahydrofolate. L-Methionyl-tRNA + 10-Formyltetrahydrofolate <=> Tetrahydrofolate + N-Formylmethionyl-tRNA (R03940, EC 2.1.2.9). Catalysed by methionyl-tRNA formyltransferase: LACOL_0866.
  Tetrahydrofolate <=> 5,10-Methenyltetrahydrofolate. 5'-Phosphoribosylglycinamide + 5,10-Methenyltetrahydrofolate + H2O <=> 5'-Phosphoribosyl-N-formylglycinamide + Tetrahydrofolate (R04326, EC 2.1.2.2). Catalysed by phosphoribosylglycinamide formyltransferase 1: purN.
  Folate <=> Tetrahydrofolate. Tetrahydrofolate + 2 NADP+ <=> Folate + 2 NADPH + 2 H+ (R00940, EC 1.5.1.3). Catalysed by dihydrofolate reductase: LACOL_0945.
  Dihydrofolate <=> Folate. Dihydrofolate + NADP+ <=> Folate + NADPH + H+ (R02236, EC 1.5.1.3). Catalysed by dihydrofolate reductase: LACOL_0945.
  P1,P4-Bis(5'-adenosyl)tetraphosphate <=> ADP. P1,P4-Bis(5'-adenosyl)tetraphosphate + H2O <=> 2 ADP (R00125, EC 3.6.1.41). Catalysed by bis(5'-nucleosyl)-tetraphosphatase (symmetrical): LACOL_0753.
  Adenosine <=> Adenine. Adenosine + Orthophosphate <=> Adenine + alpha-D-Ribose 1-phosphate (R01561, EC 2.4.2.1). Catalysed by purine-nucleoside phosphorylase: deoD.
  AMP <=> Adenine. AMP + Diphosphate <=> Adenine + 5-Phospho-alpha-D-ribose 1-diphosphate (R00190, EC 2.4.2.7). Catalysed by adenine phosphoribosyltransferase: apt (LACOL_1116).
  P1,P4-Bis(5'-adenosyl)tetraphosphate <=> ATP. P1,P4-Bis(5'-adenosyl)tetraphosphate + H2O <=> ATP + AMP (R00184, EC 3.6.1.17). Catalysed by bis(5'-nucleosidyl)-tetraphosphatase: LACOL_0388.
  dATP <=> dADP. dATP + Pyruvate <=> dADP + Phosphoenolpyruvate (R01138, EC 2.7.1.40). Catalysed by pyruvate kinase: LACOL_0966.
  dADP <=> dAMP. ATP + dAMP <=> ADP + dADP (R01547, EC 2.7.4.3). Catalysed by adenylate kinase: LACOL_0506.
  Deoxyadenosine <=> Adenine. Deoxyadenosine + Orthophosphate <=> Adenine + 2-Deoxy-D-ribose 1-phosphate (R02557, EC 2.4.2.1). Catalysed by purine-nucleoside phosphorylase: deoD.
  ATP <=> dATP. ATP + Formate <=> dATP + CO2 + H2O (R11634, EC 1.1.98.6). Catalysed by ribonucleoside-triphosphate reductase (formate): nrdD.
  L-Methionine <=> L-Methionine S-oxide. L-Methionine + Thioredoxin disulfide + H2O <=> L-Methionine S-oxide + Thioredoxin (R02025, EC 1.8.4.14). Catalysed by L-methionine (R)-S-oxide reductase: ytsP (LACOL_1281).
  1-(5'-Phosphoribosyl)-5-amino-4-imidazolecarboxamide <=> 5-Amino-4-imidazolecarboxyamide. 1-(5'-Phosphoribosyl)-5-amino-4-imidazolecarboxamide + Diphosphate <=> 5-Amino-4-imidazolecarboxyamide + 5-Phospho-alpha-D-ribose 1-diphosphate (R04378, EC 2.4.2.7). Catalysed by adenine phosphoribosyltransferase: apt.
  Hypoxanthine <=> Adenine. Adenine + H2O <=> Hypoxanthine + Ammonia (R01244, EC 3.5.4.2). Catalysed by adenine deaminase: ade (LACOL_0576).
  Hypoxanthine <=> Deoxyinosine. Deoxyinosine + Orthophosphate <=> Hypoxanthine + 2-Deoxy-D-ribose 1-phosphate (R02748, EC 2.4.2.1). Catalysed by purine-nucleoside phosphorylase: deoD.
  IMP <=> Hypoxanthine. IMP + Diphosphate <=> Hypoxanthine + 5-Phospho-alpha-D-ribose 1-diphosphate (R01132, EC 2.4.2.8). Catalysed by hypoxanthine phosphoribosyltransferase: hpt.
  IMP <=> GMP. IMP + Ammonia + NADP+ <=> GMP + NADPH + H+ (R01134, EC 1.7.1.7). Catalysed by GMP reductase: LACOL_1688.
  Dimethylallyl diphosphate <=> tRNA containing 6-isopentenyladenosine. Dimethylallyl diphosphate + tRNA adenine <=> Diphosphate + tRNA containing 6-isopentenyladenosine (R01122, EC 2.5.1.75). Catalysed by tRNA dimethylallyltransferase: LACOL_0782.
  alpha-D-Glucose <=> D-Fructose (R00878, EC 5.3.1.5). Catalysed by xylose isomerase: xylA (LACOL_0401).
  D-Fructose <=> D-Fructose 6-phosphate. ATP + D-Fructose <=> ADP + D-Fructose 6-phosphate (R00760, EC 2.7.1.4). Catalysed by fructokinase: gmuE (LACOL_0264).
  D-Mannose <=> D-Mannose 6-phosphate. Protein N(pi)-phospho-L-histidine + D-Mannose <=> Protein histidine + D-Mannose 6-phosphate (R02630, EC 2.7.1.191). Catalysed by mannose PTS system EIIAB component: manX (LACOL_0353); mannose PTS system EIIC component: manY (LACOL_0354); mannose PTS system EIID component: manZ (LACOL_0355).
  alpha-D-Glucose <=> beta-D-Glucose (R01602, EC 5.1.3.3). Catalysed by aldose 1-epimerase: xylM.
  beta-D-Glucose <=> beta-D-Glucose 6-phosphate. ATP + beta-D-Glucose <=> ADP + beta-D-Glucose 6-phosphate (R01600, EC 2.7.1.2). Catalysed by glucokinase: glcK.
  alpha-D-Glucose <=> Dextrin. Dextrin + H2O <=> D-Glucose + Dextrin (R01791, EC 3.2.1.10). Catalysed by oligo-1,6-glucosidase: LACOL_1695.
  Uridine <=> Uracil. Uridine + H2O <=> Uracil + D-Ribose (R01080, EC 3.2.2.3, 3.2.2.8). Catalysed by pyrimidine-specific ribonucleoside hydrolase: rihA (LACOL_1017).
  Uracil <=> Cytosine. Cytosine + H2O <=> Uracil + Ammonia (R00974, EC 3.5.4.1). Catalysed by cytosine/creatinine deaminase: codA (LACOL_0203).
